2702.96 (emmamglass/bacterialvaginosis_interactions): Reactions with no subsystem
Organism: Gardnerella vaginalis
92 reactions and 68 genes.
Identifiers like bast:BAST_0372 are KEGG genes, often of other species, which seem to stand in for this genome's matching genes.

- 2-Dehydro-D-galactonate + NADP <=> NADPH + H+ + 2,5-diketo-D-gluconate in the cytosol. 2-dehydro-L-idonate:NADP+ 5-oxidoreductase (EC 1.1.1.274), encoded by bast:BAST_0372 or mcw:A8L33_03335 or rho:RHOM_13715.
- Se-Adenosylselenohomocysteine + H2O <=> Selenohomocysteine + Adenosine in the cytosol. Se-Adenosylselenohomocysteine hydrolase (EC 3.3.1.1), encoded by bka:AH68_02010.
- 5beta-Cholestane-3alpha,7alpha,26-triol + NAD <=> 3alpha,7alpha-Dihydroxy-5beta-cholestan-26-al + NADH + H+ in the cytosol. rxn03282 (EC 1.1.1.1), encoded by std:SPPN_10495.
- Base Q + tRNA guanine <=> tRNA queuine + Guanine in the cytosol. tRNA-guanine:queuine tRNA-ribosyltransferase (EC 2.4.2.29), encoded by sij:SCIP_1385.
- 2 GTP <=> cdiGMP + 2 PPi + 2 H+ in the cytosol. Pled (EC 2.7.7.65), encoded by gsb:GSUB_10625 or dal:Dalk_2974 or mbu:Mbur_1899 or wsu:WS0344 or mev:Metev_1159 or pcay:FRD00_28285 or spdr:G6053_08990 or hoh:Hoch_0219 or jaj:EKL02_00150 or dto:TOL2_C38020.
- Cyanoglycoside + H2O <=> Cyanohydrin + D-Glucose in the cytosol. Cyanoglycoside glucohydrolase (EC 3.2.1.21), encoded by bbrs:BS27_1898 or now:GBF35_11770 or pdo:PSDT_0013 or cej:GC089_06650 or bgx:ESN35_00490 or bsca:BBSC_0825 or bde:BDP_1657 or bde:BDP_2254 or noa:BKM31_32915 or rgn:RGna_12095 or bde:BDP_1676 or blf:BLIF_1964 or sij:SCIP_1053.
- Galactose + D-Glucose => LACT + H2O in the cytosol. B-Galactosidase (EC 3.2.1.108, 3.2.1.23), encoded by bde:BDP_0222 or bdn:BBDE_1563.
- UDP-galactose + beta-D-Glucose <=> UDP + LACT in the cytosol. Udp-Galactose:D-Glucose 4-Beta-D-Galactotransferase (EC 2.4.1.22), no gene assigned.
- dTDPglucose <=> dTDP-galactose in the cytosol. dTDPglucose 4-epimerase (EC 5.1.3.2), encoded by sij:SCIP_0413 or con:TQ29_09885.
- tRNA with a 3' cytidine + CTP <=> tRNA with a 3' CC + PPi + H+ in the cytosol. CTP:tRNA cytidylyltransferase (EC 2.7.7.72), encoded by sper:EW093_10485 or chu:CHU_2535.
- tRNA with a 3' CC + ATP <=> tRNA with a 3' CCA end + PPi + H+ in the cytosol. ATP:tRNA adenylyltransferase (EC 2.7.7.72), encoded by sper:EW093_10485 or chu:CHU_2535.
- Citrate <=> Isocitrate in the cytosol. Aconitate Hydratase, Glyoxysome (EC 4.2.1.3), encoded by sgg:SGGBAA2069_c06650.
- N-Acetylmuramoyl-Ala + H2O <=> N-Acetyl-D-muramoate + L-Alanine in the cytosol. N-Acetylmuramoyl-Ala amidohydrolase (EC 3.5.1.28), encoded by lagl:BEN83_03485 or cth:Cthe_0605 or ssp:SSP2357.
- L-ala-L-his + H2O <=> L-Alanine + L-Histidine in the cytosol. aminopeptidase (ala-his), no gene assigned.
- L-ala-L-gln + H2O <=> L-Alanine + L-Glutamine in the cytosol. aminopeptidase (ala-gln), no gene assigned.
- L-ala-L-leu + H2O <=> L-Alanine + L-Leucine in the cytosol. aminopeptidase (ala-leu), no gene assigned.
- 0.5 L-Alanine + 0.25 L-Arginine + 0.5 L-Asparagine + 0.5 L-Aspartate + 0.05 L-Cysteine + 0.25 L-Glutamine + 0.5 L-Glutamate + 0.5 Glycine + 0.05 L-Histidine + 0.5 L-Isoleucine + 0.5 L-Leucine + 0.5 L-Lysine + 0.25 L-Methionine + 0.5 L-Phenylalanine + 0.25 L-Proline + 0.5 L-Serine + 0.5 L-Threonine + 0.05 L-Tryptophan + 0.25 L-Tyrosine + 0.5 L-Valine + H2O + 20 ATP => Protein biosynthesis + 20 ADP + 20 Phosphate in the cytosol. Protein biosynthesis, no gene assigned.
- 0.4 Protein biosynthesis + 0.15 RNA transcription + 0.05 DNA replication + 0.05 Lipid + 0.2 Cell Wall polymer + 0.2 Cofactor Pool + 20 H2O + 20 ATP => Biomass + 20 ADP + 20 Phosphate in the cytosol. Biomass Reaction, no gene assigned.
- L-Glutamine + Chorismate => Pyruvate + L-Glutamate + H+ + ABEE in the cytosol. para-aminobenzoate synthetase component II, no gene assigned.
- 2-Hydroxyethyl-ThPP + Pyruvate <=> TPP + (2S)-2-hydroxy-2-methyl-3-oxobutanoate in the cytosol. (S)-2-Acetolactate pyruvate-lyase (carboxylating) (EC 2.2.1.6), encoded by bsca:BBSC_2168 or btp:D805_0308.
- 2-Oxobutyrate + 2-Hydroxyethyl-ThPP <=> 2-Aceto-2-hydroxybutanoate + TPP in the cytosol. (S)-2-Aceto-2-hydroxybutanoate pyruvate-lyase (carboxylating) (EC 2.2.1.6), encoded by bsca:BBSC_2168 or btp:D805_0308.
- Pyruvate + 2-Hydroxyethyl-ThPP <=> TPP + ALCTT in the cytosol. 2-Acetolactate pyruvate-lyase (carboxylating) (EC 2.2.1.6), encoded by bsca:BBSC_2168 or btp:D805_0308.
- 0.005 BIOT + 0.005 PAN + 0.005 Pyridoxol + 0.005 Folate + 0.005 Nicotinamide + 0.005 ABEE + 0.005 Riboflavin + 0.005 Thiamin + 0.005 Co2+ + 0.005 Mn2+ + 0.005 Mg + 0.005 Na+ + 0.005 Ca2+ + 0.005 Fe2+ + 0.005 K+ + 0.005 Cl- + 0.005 Acetyl-CoA + 0.0005 CoA + 0.0005 FAD + 0.005 NAD + 0.005 NADH + 0.005 NADP + 0.005 NADPH + 0.005 ATP + 0.005 ADP + 0.5 Phosphate + 0.005 PPi + 0.005 GTP + 0.005 GDP => Cofactor Pool in the cytosol. Cofactor Pool, no gene assigned.
- H2O + 2 NAD + L-Histidinol <=> 2 NADH + 3 H+ + L-Histidine in the cytosol. Histidinol dehydrogenase (EC 1.1.1.23), encoded by bang:BBAG_0489.
- Adenylylselenate + ATP <=> 3'-Phosphoadenylylselenate + ADP + H+ in the cytosol. ATP:adenylylsulfate 3'-phosphotransferase (EC 2.7.1.25), encoded by fer:FNB15_04195 or bra:BRADO1063 or pmob:HG718_01310 or cdq:BOQ54_18705 or aol:S58_11700.
- H2S2O3 + O-Acetyl-L-serine + trdrd <=> Acetate + Sulfite + H+ + L-Cysteine + trdox in the cytosol. O3-Acetyl-L-serine acetate-lyase (adding hydrogen sulfide) (EC 2.5.1.47, 2.5.1.49), encoded by bbp:BBPR_1213.
- L-Cysteine + Dethiobiotin => L-Alanine + 2 H+ + BIOT in the cytosol. biotin synthase (ala-L producing), no gene assigned.
- ATP + D-Fructose <=> ADP + H+ + D-fructose-6-phosphate in the cytosol. Fructokinase (EC 2.7.1.1, 2.7.1.4), encoded by btp:D805_0648.
- NADP + 6-O-phosphonato-alpha-D-glucopyranose <=> NADPH + H+ + 6-phospho-D-glucono-1-5-lactone in the cytosol. Glucose 6-Phosphate Dehydrogenase (G6P-A) (EC 1.1.1.49), encoded by sij:SCIP_0046.
- H2O + Melibiose <=> Galactose + ALPHA-D-GLUCOSE in the cytosol. Melibiose Galactohydrolase (Glc-A), encoded by sij:SCIP_0052.
- H2O + ATP + Selenomethionine <=> Se-Adenosylselenomethionine + Phosphate + PPi + H+ in the cytosol. Atp:L-Selenomethione S-Adenosyltransferase (EC 2.5.1.6), encoded by btp:D805_1161.
- Vitamin K + NADH + H+ <=> Reduced Vitamin K + NAD in the cytosol. NADH:(quinone-acceptor) oxidoreductase (EC 1.6.5.2), encoded by rsp:RSP_3025.
- 1,2-Diacyl-3-O-(alpha-D-glucopyranosyl)-sn-glycerol + UDP-glucose <=> Glcalpha1->2Glcalpha1->3acyl2Gro + UDP in the cytosol. Udp-Glucose:1,2-Diacyl-3-O-(Alpha-D-Glucopyranosyl)-Sn-Glycerol (1->2) Glucosyltransferase (EC 2.4.1.208), encoded by hbo:Hbor_29830.
- Dihydrolipoamide + NAD <=> Lipoamide + NADH + H+ in the cytosol. Dihydrolipoamide Dehydrogenase (EC 1.8.1.4), encoded by sij:SCIP_0493.
- Monocarboxylic acid amide + H2O <=> NH3 + Carboxylic acid in the cytosol. Monocarboxylic acid amide amidohydrolase (EC 3.5.1.4), encoded by vei:Veis_0353 or lagg:B0E33_10030.
- N-Acetyl-beta-D-glucosamine + ATP <=> 2-acetamido-2-deoxy-1-O-phosphonato-alpha-D-glucopyranose + ADP + H+ in the cytosol. ATP:N-acetyl-D-glucosamine 1-phosphotransferase (EC 2.7.1.162), encoded by hhy:Halhy_3401.
- UDP-L-arabinofuranose <=> UDP-L-arabinose in the cytosol. Os03g0599800 protein (EC 5.4.99.30), encoded by pdo:PSDT_0239 or lacy:A4V08_23345.
- kdo2-lipid a + Undecaprenyl phosphate alpha-L-Ara4N <=> alpha-Kdo-(2->4)-alpha-Kdo-(2->6)-[4-P-L-Ara4N]-lipid A + (2Z,6Z,10Z,14Z,18Z,22Z,26Z,30Z,34E,38E)-3,7,11,15,19,23,27,31,35,39,43-undecamethyltetratetraconta-2,6,10,14,18,22,26,30,34,38,42-undecaen-1-yl phosphate in the cytosol. 4-amino-4-deoxy-alpha-L-arabinopyranosyl ditrans,octacis-undecaprenyl phosphate:KDO2-lipid A 4-amino-4-deoxy-alpha-L-arabinopyranosyltransferase (EC 2.4.2.43), encoded by gog:C1280_16770.
- Lipid IV(A) + Undecaprenyl phosphate alpha-L-Ara4N <=> Lipid IIA + (2Z,6Z,10Z,14Z,18Z,22Z,26Z,30Z,34E,38E)-3,7,11,15,19,23,27,31,35,39,43-undecamethyltetratetraconta-2,6,10,14,18,22,26,30,34,38,42-undecaen-1-yl phosphate in the cytosol. Undecaprenyl Phosphate-Alpha-L-Ara4N Transferase (EC 2.4.2.43), encoded by gog:C1280_16770.
- kdo2-lipid iva + Undecaprenyl phosphate alpha-L-Ara4N <=> 4'-alpha-L-Ara4N-alpha-KDO-(2->4)-alpha-KDO-(2->6)-lipid IVA + (2Z,6Z,10Z,14Z,18Z,22Z,26Z,30Z,34E,38E)-3,7,11,15,19,23,27,31,35,39,43-undecamethyltetratetraconta-2,6,10,14,18,22,26,30,34,38,42-undecaen-1-yl phosphate in the cytosol. Undecaprenyl Phosphate-Alpha-L-Ara4N Transferase (EC 2.4.2.43), encoded by gog:C1280_16770.
- 2 Reducedferredoxin + 2 H+ <=> 2 Oxidizedferredoxin + H2 in the cytosol. (FeFe)-hydrogenase (EC 1.12.7.2, 1.12.99.-), encoded by nth:Nther_0884.
- 40 H2O + 40 ATP + N2 + 12 Reduced-ferredoxins <=> 40 ADP + 40 Phosphate + 2 NH3 + 26 H+ + 3 H2 + 12 Oxidized-ferredoxins in the cytosol. rxn41598_c (EC 1.18.6.2), no gene assigned.
- ATP + H2CO3 + Holo-[carboxylase] <=> Carboxybiotin-carboxyl-carrier protein + ADP + Phosphate + H+ in the cytosol. biotin carboxylase (EC 6.3.4.14), encoded by bado:BBMN23_0282.
- 14 Farnesylfarnesylgeraniol + 37 1-4-Dihydroxy-2-naphthoate <=> 27 CO2 + 14 PPi + 135 H+ + 47 2dmmq7 in the cytosol. R05617_c, encoded by bpsc:BBPC_0404.
- Dehydroferreirin + NADPH + 2 H+ <=> Ferreirin + NADP in the cytosol. ferreirin:NADP+ oxidoreductase (EC 1.3.1.45), encoded by ddr:Deide_23520.
- NH3 + ribose-5-phosphate + Glyceraldehyde3-phosphate => 4 H2O + Phosphate + Pyridoxal phosphate + H+ in the cytosol. Pyridoxal 5'-Phosphate Synthase (Glutamine Hydrolyzing) (EC 4.3.3.6), no gene assigned.
- CDP-1,2-ditetradecanoylglycerol + H2O <=> 1,2-ditetradecanoyl-sn-glycerol 3-phosphate + CMP + H+ in the cytosol. CDP-Diacylglycerol pyrophostatase (n-C14:0) (EC 3.6.1.26), no gene assigned.
- 1-tetradecanoyl-sn-glycerol 3-phosphate + H+ + Myristoyl-ACP <=> 1,2-ditetradecanoyl-sn-glycerol 3-phosphate + ACP in the cytosol. 1-tetradecanoyl-sn-glycerol 3-phosphate O-acyltransferase (n-C14:0) (EC 2.3.1.51), no gene assigned.
- Glycerol-3-phosphate + Myristoyl-ACP <=> ACP + 1-tetradecanoyl-sn-glycerol 3-phosphate in the cytosol. glycerol-3-phosphate acyltransferase (C14:0) (EC 2.3.1.15), no gene assigned.
- ATP + 1,2-Diacyl-sn-glycerol ditetradecanoyl <=> ADP + 1,2-ditetradecanoyl-sn-glycerol 3-phosphate in the cytosol. diacylglycerol kinase (n-C14:0) (EC 2.7.1.107), no gene assigned.
- Isopentenyldiphosphate + Farnesylfarnesylgeraniol => Solanesyl diphosphate + PPi + H+ in the cytosol. (E)-Octaprenyl-Diphosphate:Isopentenyl-Diphosphate Octaprenyltranstransferase (EC 2.5.1.-, 2.5.1.84, 2.5.1.85), no gene assigned.
- Solanesyl diphosphate + Isopentenyldiphosphate => all trans Decaprenyl diphosphate + PPi + H+ in the cytosol. (E)-nonaprenyl-diphosphate:isopentenyl-diphosphatenonaprenyltranstransferase (EC 2.5.1.-), no gene assigned.
- Isopentenyldiphosphate + all trans Decaprenyl diphosphate => PPi + H+ + Bactoprenyl diphosphate in the cytosol. Di-trans-poly-cis-decaprenylcistransferase (EC 2.5.1.-, 2.5.1.31), no gene assigned.
- (E,E,E,E,E,E,E,Z,Z) Decaprenyl diphosphate + Isopentenyldiphosphate <=> PPi + H+ + Bactoprenyl diphosphate in the cytosol. undecaprenyl-diphosphate synthase, no gene assigned.
- UTP + 6-O-phosphonato-beta-D-fructofuranose <=> UDP + H+ + 1,6-di-O-phosphonato-beta-D-fructofuranose in the cytosol. UTP:D-fructose-6-phosphate 1-phosphotransferase (EC 2.7.1.11), no gene assigned.
- Undecaprenyl-diphospho-N-acetylmuramoyl-(N-acetylglucosamine)-L-alanyl-gamma-D-glutamyl-L-lysyl-D-alanyl-D-alanine + Undecaprenyl-diphospho-N-acetylmuramoyl--N-acetylglucosamine-L-ala-D-glu-meso-2-6-diaminopimeloyl-D-ala-D-ala + 4 ATP + H2O => generic peptidoglycan (mass) + Bactoprenyl diphosphate + 0.5 D-Alanine + 4 ADP + 4 Phosphate in the cytosol. Peptidoglycan synthesis, no gene assigned.
- UDP-N-acetylmuramoyl-L-alanyl-D-gamma-glutamyl-meso-2,6-diaminopimelate-D-alanine + H2O <=> D-Alanine + UDP-N-acetylmuramoyl-L-alanyl-D-gamma-glutamyl-meso-2-6-diaminopimelate in the cytosol. UDP-N-acetylmuramoyl-L-alanyl-D-gamma-glutamyl-meso-2,6-diaminopimelate-D-alanine L,D-carboxypeptidase, no gene assigned.
- 0.05 Teichoic acid + 1.5 generic peptidoglycan (mass) => Cell Wall polymer in the cytosol. Gram positive cell wall biosynthesis, no gene assigned.
- 1,2-Diacyl-sn-glycerol ditetradecanoyl + UDP-glucose <=> UDP + Monoglucosyl-1,2 dimyristoylglycerol in the cytosol. myristoyl-UDP-glucosyltransferase (monoglucosyl), no gene assigned.
- Monoglucosyl-1,2 dimyristoylglycerol + UDP-glucose <=> Diglucosyl-1,2 dimyristoylglycerol + UDP in the cytosol. myristoyl-UDP-glucosyltransferase (diglucosyl), no gene assigned.
- 0.005 Phosphatidylglycerophosphate dihexadecanoyl + 0.005 Diglucosyl-1,2 dipalmitoylglycerol + 0.005 Phosphatidylglycerophosphate ditetradecanoyl + 0.005 Phosphatidylglycerol dioctadecanoyl + 0.005 Diglucosyl-1,2 dimyristoylglycerol + 0.005 Monoglucosyl-1,2 dipalmitoylglycerol + 0.005 Monoglucosyl-1,2 dimyristoylglycerol => Lipid in the cytosol. Lipid composition, no gene assigned.
- H2O + CoA => Adenosine 3-5-bisphosphate + 2 H+ + Phosphopantetheine in the cytosol. acyl carrier protein synthase, mitochondrial, no gene assigned.
- Adenosine 3-5-bisphosphate + H2O => Phosphate + AMP in the cytosol. 3'(2'),5'-BISPHOSPHATE-NUCLEOTIDASE-RXN (EC 3.1.3.7), encoded by kst:KSMBR1_2007 or pdo:PSDT_0377 or dal:Dalk_2742.
- L-alanine-D-glutamate-meso-2,6-diaminoheptanedioate-D-alanine + ATP + UDP-MurNAc <=> UDP-N-acetylmuramoyl-L-alanyl-D-gamma-glutamyl-meso-2,6-diaminopimelate-D-alanine + ADP + Phosphate + H+ in the cytosol. UDP-N-acetylmuramate:L-alanyl-gamma-D-glutamyl-meso-diaminopimelate-D-alanine ligase, no gene assigned.
- N-Acetyl-beta-D-mannosaminyl-1,4-N-acetyl-D- glucosaminyldiphosphoundecaprenol + CDPglycerol => CMP + Teichoic acid in the cytosol. Teichoic acid biosynthesis, no gene assigned.
- Tetradecenoyl-CoA + 6 H2O + 6 NAD + 5 O2 + 6 CoA <=> 6 NADH + 7 Acetyl-CoA + 5 H2O2 + 7 H+ in the cytosol. Fatty acid oxidation (double bond on odd num. carbon), peroxisomal, no gene assigned.
- Lignoceroyl-CoA + 3 H2O + 3 NAD + 3 O2 + 3 CoA <=> strcoa + 3 NADH + 3 Acetyl-CoA + 3 H2O2 + 3 H+ in the cytosol. fatty acid oxidation (tetradecansoyl-CoA), peroxisomal, no gene assigned.
- Octadecenoyl-CoA + 8 H2O + 8 NAD + 7 O2 + 8 CoA <=> 8 NADH + 9 Acetyl-CoA + 7 H2O2 + 9 H+ in the cytosol. Fatty acid oxidation (double bond on odd num. carbon), peroxisomal, no gene assigned.
- H+ + strcoa + 1-octadecanoyl-sn-glycerol 3-phosphate <=> CoA + 1,2-dioctadecanoyl-sn-glycerol 3-phosphate in the cytosol. stearoyl-1-acylglycerol-3-phosphate O-acyltransferase (EC 2.3.1.51), no gene assigned.
- cardiolipin tetraoctadecanoyl + H2O <=> 1,2-dioctadecanoyl-sn-glycerol 3-phosphate + Phosphatidylglycerol dioctadecanoyl in the cytosol. cardiolipin hydrolase (periplasm, n-C18:0), no gene assigned.
- 2 Phosphatidylglycerol dioctadecanoyl <=> Glycerol + cardiolipin tetraoctadecanoyl in the cytosol. cardiolipin synthase (periplasmic, n-C18:0), no gene assigned.
- NADPH + O2 + 2 H+ + strcoa <=> 2 H2O + NADP + Octadecenoyl-CoA in the cytosol. stearoyl-CoA desaturase (n-C18:0CoA -> n-C18:1CoA), no gene assigned.
- 1,2-Diacyl-sn-glycerol dihexadecanoyl + UDP-glucose <=> Monoglucosyl-1,2 dipalmitoylglycerol + UDP in the cytosol. palmitoyl-UDP-glucosyltransferase (monoglucosyl), no gene assigned.
- UDP-glucose + Monoglucosyl-1,2 dipalmitoylglycerol <=> UDP + Diglucosyl-1,2 dipalmitoylglycerol in the cytosol. palmitoyl-UDP-glucosyltransferase (diglucosyl), no gene assigned.
- ATP + CoA + tetracosanoate => Lignoceroyl-CoA + PPi + AMP + H+ in the cytosol. fatty-acid--CoA ligase (n-C24:0), peroxisomal, no gene assigned.
- ATP + 1,2-Diacyl-sn-glycerol dihexadecanoyl <=> ADP + 1,2-dihexadecanoyl-sn-glycerol 3-phosphate in the cytosol. diacylglycerol kinase (n-C16:0) (EC 2.7.1.107), no gene assigned.
- 1,2-dihexadecanoyl-sn-glycerol 3-phosphate + H2O <=> H+ + Palmitate + 2-hexadecanoyl-sn-glycerol 3-phosphate in the cytosol. Phospholipase A1 (phosphatidate, n-C16:0) (periplasm) (EC 3.1.1.32), no gene assigned.
- 2-Acyl-sn-glycero-3-phosphoglycerol hexadecanoyl + ATP + Palmitate <=> Phosphatidylglycerol dihexadecanoyl + PPi + AMP + H+ in the cytosol. 2-acyl-glycerophospho-glycerol acyltransferase (n-C16:0) (EC 2.3.1.40), no gene assigned.
- H2O + Phosphatidylglycerophosphate dihexadecanoyl <=> Phosphate + H+ + Phosphatidylglycerol dihexadecanoyl in the cytosol. phosphatidylglycerol phosphate phosphatase (n-C16:0) (EC 3.1.3.27), no gene assigned.
- 2-hexadecanoyl-sn-glycerol 3-phosphate + H2O <=> 2 H+ + Glycerol-3-phosphate + Palmitate in the cytosol. Lysophospholipase L2 (2-acylglycerophosphotidate, n-C16:0) (EC 3.1.1.5), no gene assigned.
- Glycerol-3-phosphate + CDP-1,2-ditetradecanoylglycerol <=> Phosphatidylglycerophosphate ditetradecanoyl + CMP in the cytosol. Phosphatidylglycerol synthase (n-C14:0) (EC 2.7.8.5), no gene assigned.
- H2O + 2-Acyl-sn-glycero-3-phosphoglycerol hexadecanoyl <=> H+ + Palmitate + Glycerophosphoglycerol in the cytosol. Lysophospholipase L2 (2-acylglycerophosphoglycerol, n-C16:0) (EC 3.1.1.5), no gene assigned.
- 0.5 CTP + 0.5 UTP + 2 ATP + 0.5 GTP + H2O => RNA transcription + 2 ADP + 2 Phosphate + PPi in the cytosol. RNA transcription, no gene assigned.
- 3 O2 + 6 H+ + ProtoporphyrinogenIX <=> 6 H2O + Protoporphyrin in the cytosol. Protoporphyrinogen oxidase (EC 1.3.3.4), no gene assigned.
- ProtoporphyrinogenIX <=> 6 H+ + Protoporphyrin in the cytosol. protoporphyrinogen oxidase anaerobic, no gene assigned.
- ADP + GTP + H+ <=> H2O + Phosphate + AppppA in the cytosol. 5',5'''-P-1,P-4-tetraphosphate phosphorylase, no gene assigned.
- NAD + TTP <=> NADP + H+ + dTDP in the cytosol. NAD kinase (dTTP) (EC 2.7.1.23), no gene assigned.
- 7 Isopentenyldiphosphate + Farnesyldiphosphate <=> 7 PPi + 7 H+ + (E,E,E,E,E,E,E,Z,Z) Decaprenyl diphosphate in the cytosol. Decaprenyl diphosphate synthase, no gene assigned.
- CTP + Sedoheptulose7-phosphate <=> H+ + CDP + Sedoheptulose 1,7-bisphosphate in the cytosol. CTP:Sedoheptulose 7-phosphate 1-phosphotransferase (EC 2.7.1.11), no gene assigned.
- 3 H2O + 3 NADPH + Selenide <=> 3 NADP + 10 H+ + Selenite in the cytosol. Hydrogen selenide:NADP+ oxidoreductase (EC 1.8.1.2), no gene assigned.
- NADP + 2 H+ + Oxalosuccinate <=> NADPH + CO2 + 2-Oxoglutarate in the cytosol. Oxalosuccinate Carboxy-Lyase (2-Oxoglutarate-Forming) (EC 1.1.1.42), no gene assigned.
- dATP + 0.5 dCTP + TTP + 0.5 dGTP + 4 ATP + H2O => DNA replication + 4 ADP + 4 Phosphate + PPi in the cytosol. DNA replication, no gene assigned.

Genes: bast:BAST_0372, mcw:A8L33_03335, rho:RHOM_13715, bka:AH68_02010, std:SPPN_10495, sij:SCIP_1385, gsb:GSUB_10625, dal:Dalk_2974, mbu:Mbur_1899, wsu:WS0344, mev:Metev_1159, pcay:FRD00_28285, spdr:G6053_08990, hoh:Hoch_0219, jaj:EKL02_00150, dto:TOL2_C38020, bbrs:BS27_1898, now:GBF35_11770, pdo:PSDT_0013, cej:GC089_06650, bgx:ESN35_00490, bsca:BBSC_0825, bde:BDP_1657, bde:BDP_2254, noa:BKM31_32915, rgn:RGna_12095, bde:BDP_1676, blf:BLIF_1964, sij:SCIP_1053, sij:SCIP_0413, con:TQ29_09885, sper:EW093_10485, chu:CHU_2535, sgg:SGGBAA2069_c06650, lagl:BEN83_03485, cth:Cthe_0605, ssp:SSP2357, kst:KSMBR1_2007, pdo:PSDT_0377, dal:Dalk_2742, bde:BDP_0222, bdn:BBDE_1563, bsca:BBSC_2168, btp:D805_0308, fer:FNB15_04195, bra:BRADO1063, pmob:HG718_01310, cdq:BOQ54_18705, aol:S58_11700, bbp:BBPR_1213, btp:D805_0648, sij:SCIP_0046, sij:SCIP_0052, btp:D805_1161, rsp:RSP_3025, hbo:Hbor_29830, sij:SCIP_0493, vei:Veis_0353, lagg:B0E33_10030, hhy:Halhy_3401, pdo:PSDT_0239, lacy:A4V08_23345, gog:C1280_16770, nth:Nther_0884, bang:BBAG_0489, bado:BBMN23_0282, bpsc:BBPC_0404, ddr:Deide_23520